Glyoxylate and dicarboxylate metabolism in Salmonella enterica subsp enterica serovar Agona str 53 F 08
Subsystem of AGORA2 Salmonella enterica subsp enterica serovar Agona str 53 F 08, a genome-scale metabolic model of Salmonella enterica subsp enterica serovar Agona str 53 F 08, version 2.01. It holds 13 reactions and 36 genes.

reaction | equation | compartment | EC | gene rule | PMID
2H3OGL: 2-Hydroxy-3-oxoadipate glyoxylate-lyase (carboxylating) | 2-Hydroxy-3-oxoadipate + Carbon dioxide <=> 2-Oxoglutarate + glyoxylate + proton | cytosol | - | SA53_RS07330 | -
GLXCL: glyoxalate carboligase | 2 glyoxylate + proton => 2-Hydroxy-3-oxopropanoate + Carbon dioxide | cytosol | 4.1.1.47 | WP_001096868.1 or SA53_RS08500 | -
HPYRI: hydroxypyruvate isomerase | 3-hydroxypyruvate <=> 2-Hydroxy-3-oxopropanoate | cytosol | 5.3.1.22 | SA53_RS09655 or WP_006493798.1 or SA53_RS08505 | -
TRSAR: tartronate semialdehyde reductase irreversible | 2-Hydroxy-3-oxopropanoate + proton + Nicotinamide adenine dinucleotide - reduced => D-glycerate + Nicotinamide adenine dinucleotide | cytosol | - | (SA53_RS08510 or WP_000765815.1 or WP_000178106.1 or SA53_RS23325) or (SA53_RS08510 or SA53_RS23325 or WP_000765815.1 or WP_000178106.1) | -
GLYCK2: Glycerate Kinase | ATP + D-glycerate => D-Glycerate 2-phosphate + ADP + proton | cytosol | 2.7.1.165, 2.7.1.31 | SA53_RS11475 or SA53_RS14260 | -
TRSARry: tartronate semialdehyde reductase, NADP | 2-Hydroxy-3-oxopropanoate + proton + Nicotinamide adenine dinucleotide phosphate - reduced <=> D-glycerate + Nicotinamide adenine dinucleotide phosphate | cytosol | 1.1.1.60 | (SA53_RS08510 or WP_000178106.1 or WP_000765815.1 or SA53_RS23325) or (WP_000765815.1 or WP_000178106.1 or SA53_RS23325 or SA53_RS08510) | -
GLXO1: Glyoxylate Oxidase | glyoxylate + Water + Nicotinamide adenine dinucleotide => 2 proton + Nicotinamide adenine dinucleotide - reduced + oxalate(2-) | cytosol | - | WP_001097674.1 or WP_001075642.1 or WP_000985847.1 or WP_000153505.1 or SA53_RS10710 or WP_000183988.1 | -
GLXS: Glyoxylate synthase, reversible | Coenzyme A + proton + L-malate <=> Acetyl-CoA + glyoxylate + Water | cytosol | 2.3.3.9 | 1265676.3.3413_44.peg | -
FORAMD: formamidase | Formamide + Water => Formate + Ammonium | cytosol | 3.5.1.49 | - | -
FDH: Formate Dehydrogenase | Formate + Nicotinamide adenine dinucleotide => Carbon dioxide + Nicotinamide adenine dinucleotide - reduced | cytosol | 1.2.1.2 | SA53_RS18045 or SA53_RS18035 or SA53_RS18040 or (SA53_RS06220 or SA53_RS22055) or SA53_RS22045 or SA53_RS22050 or SA53_RS22060 | -
LCARS: lacaldehyde reductase (S-propane-1,2-diol forming) | proton + (S)-lactaldehyde + Nicotinamide adenine dinucleotide - reduced <=> (S)-propane-1,2-diol + Nicotinamide adenine dinucleotide | cytosol | 1.1.1.77 | (WP_000009261.1 or SA53_RS09970 or WP_000013562.1) or (WP_000013562.1 or SA53_RS09970 or WP_000009261.1) | -
PGLYCP: Phosphoglycolate Phosphatase | 2-phosphonatoglycolate(3-) + Water => glycolate + hydrogenphosphate | cytosol | 3.1.3.18 | SA53_RS27635 or WP_000359652.1 | -
TARTD: L(+)-tartrate dehydratase | L-tartrate => Water + Oxaloacetate | cytosol | 4.2.1.32 | SA53_RS25125 or (SA53_RS29195 or SA53_RS08175 or SA53_RS25120) | -

Genes: SA53_RS07330, SA53_RS18045, SA53_RS18035, SA53_RS18040, SA53_RS06220, SA53_RS22055, SA53_RS22045, SA53_RS22050, SA53_RS22060, WP_001096868.1, SA53_RS08500, WP_001097674.1, WP_001075642.1, WP_000985847.1, WP_000153505.1, SA53_RS10710, WP_000183988.1, 1265676.3.3413_44.peg, SA53_RS11475, SA53_RS14260, SA53_RS09655, WP_006493798.1, SA53_RS08505, WP_000009261.1, SA53_RS09970, WP_000013562.1, SA53_RS27635, WP_000359652.1, SA53_RS25125, SA53_RS29195, SA53_RS08175, SA53_RS25120, SA53_RS08510, WP_000765815.1, WP_000178106.1, SA53_RS23325